# Sulfur cycle - Helicobacter pylori oki154
KEGG pathway hpye01320
Organism: Helicobacter pylori oki154 (Prokaryotes > Bacteria > Campylobacterota > Helicobacter)
Genes are placed on KEGG's reference pathway by orthology. The organism may not use every step.
Class: Pathway map

## Reactions
  Hydrogen sulfide => L-Cysteine. O-Acetyl-L-serine + Hydrogen sulfide <=> L-Cysteine + Acetate (R00897, EC 2.5.1.47). Catalysed by cysteine synthase: HPOKI154_00620.

## Modules complete in this genome
  Cysteine biosynthesis, serine => cysteine (M00021)
